One subsystem of AGORA 1.03 Ruminococcus gauvreauii DSM 19829, a genome-scale metabolic model of Ruminococcus gauvreauii DSM 19829: 25 reactions and 16 genes.

- (R)-2,3-Dihydroxy-3-methylpentanoate + NADP+ <-> (R)-3-Hydroxy-3-methyl-2-oxopentanoate + H+ + NADPH in the cytosol. (R)-2,3-Dihydroxy-3-methylpentanoate:NADP+ oxidoreductase, encoded by g.207264.CDS.1313 or g.207264.CDS.1313.
- (S)-2-Aceto-2-hydroxybutanoate <-> (R)-3-Hydroxy-3-methyl-2-oxopentanoate in the cytosol. (S)-2-Aceto-2-hydroxybutanoate isomerase, encoded by g.207264.CDS.1313 or g.207264.CDS.1313.
- (R)-2,3-Dihydroxy-3-methylbutanoate -> 3-methyl-2-oxobutanoate + H2O in the cytosol. dihydroxy-acid dehydratase (2,3-dihydroxy-3-methylbutanoate) (EC 4.2.1.9), encoded by g.207264.CDS.2608.
- 3-Carboxy-3-hydroxy-4-methylpentanoate + CoA + H+ <-> 3-methyl-2-oxobutanoate + Acetyl-CoA + H2O in the cytosol. 3-methyl-2-oxobutanoate synthase, encoded by g.207264.CDS.1446.
- 3-methyl-2-oxobutanoate + CoA + NAD+ -> CO2 + isobutyryl-CoA(4-) + NADH in the cytosol. 2-oxoisovalerate dehydrogenase (acylating; 3-methyl-2-oxobutanoate) (EC 1.2.1.25), no gene assigned.
- 2 isobutyryl-CoA(4-) + O2 -> 2 2-Methylprop-2-enoyl-CoA + 2 H2O in the cytosol. acyl-CoA dehydrogenase (Isobutiryl-CoA) (EC 1.3.99.2), encoded by g.207264.CDS.3706 or g.207264.CDS.3199.
- 2-Oxoglutarate + L-valine <-> 3-methyl-2-oxobutanoate + L-glutamate(1-) in the cytosol. Valine Transaminase (EC 2.6.1.42, 2.6.1.6), encoded by g.207264.CDS.3075.
- 2-Oxoglutarate + L-isoleucine <-> 3-methyl-2-oxopentanoate + L-glutamate(1-) in the cytosol. Isoleucine Transaminase (EC 2.6.1.42), encoded by g.207264.CDS.3075.
- 3-methyl-2-oxopentanoate + CoA + NAD+ -> 2-methylbutanoyl-CoA(4-) + CO2 + NADH in the cytosol. 2-oxoisovalerate dehydrogenase (acylating; 3-methyl-2-oxopentanoate) (EC 1.2.1, 1.2.1.25), encoded by unknown gene.
- 2 2-methylbutanoyl-CoA(4-) + O2 -> 2 2-methylcrotonoyl-CoA(4-) + 2 H2O in the cytosol. (S)-2-methylbutanoyl-CoA:oxygen 2,3-oxidoreductase (EC 1.3.99.2), encoded by g.207264.CDS.3706 or g.207264.CDS.3199.
- 2-Oxoglutarate + L-leucine <-> 4-methyl-2-oxopentanoate + L-glutamate(1-) in the cytosol. Leucine Transaminase (EC 2.6.1.42, 2.6.1.6, 2.6.1.67), encoded by g.207264.CDS.3075.
- 4-methyl-2-oxopentanoate + CoA + NAD+ <-> CO2 + Isovaleryl-CoA + NADH in the cytosol. 2-oxoisovalerate dehydrogenase (acylating; 4-methyl-2-oxopentaoate) (EC 1.2.1, 1.2.1.25), encoded by unknown gene.
- (R)-2,3-Dihydroxy-3-methylpentanoate -> 3-methyl-2-oxopentanoate + H2O in the cytosol. Dihydroxy-acid dehydratase (2,3-dihydroxy-3-methylpentanoate) (EC 4.2.1.9), encoded by g.207264.CDS.2608.
- 3-hydroxy-2-methylpropanoate + NAD+ -> 2-methyl-3-oxopropanoate + H+ + NADH in the cytosol. 3 hydroxyisobutyrate dehydrogenase, encoded by g.207264.CDS.2968 or g.207264.CDS.2879.
- 3-Carboxy-2-hydroxy-4-methylpentanoate + NAD+ <-> 3-Carboxy-4-methyl-2-oxopentanoate + H+ + NADH in the cytosol. 3-isopropylmalate dehydrogenase (EC 1.1.1.85), encoded by g.207264.CDS.2966 or g.207264.CDS.2966.
- 3-Carboxy-4-methyl-2-oxopentanoate + H+ -> 4-methyl-2-oxopentanoate + CO2 in the cytosol. 2-Oxo-4-methyl-3-carboxypentanoate decarboxylation (EC 1.1.1.85), encoded by g.207264.CDS.2966.
- 3-Carboxy-2-hydroxy-4-methylpentanoate <-> 2-Isopropylmaleate + H2O in the cytosol. 3-isopropylmalate dehydratase (EC 4.2.1.33), encoded by g.207264.CDS.1707 or g.207264.CDS.1602 or (g.207264.CDS.1707 and g.207264.CDS.1602).
- 2-Isopropylmaleate + H2O <-> 3-Carboxy-3-hydroxy-4-methylpentanoate in the cytosol. 2-isopropylmalate hydratase (EC 4.2.1.33), encoded by g.207264.CDS.1707 or g.207264.CDS.1602 or (g.207264.CDS.1707 and g.207264.CDS.1602).
- (R)-2,3-Dihydroxy-3-methylbutanoate + NADP+ <-> (S)-2-Acetolactate + H+ + NADPH in the cytosol. ketol-acid reductoisomerase (2,3-dihydroxy-3-methylbutanoate) (EC 1.1.1.383, 1.1.1.86), encoded by g.207264.CDS.1313 or g.207264.CDS.1313.
- (S)-2-Acetolactate + Thiamine diphosphate <-> Hydroxy ethyl Thiamin diphosphate + pyruvate in the cytosol. 2-Acetolactate pyruvate-lyase (carboxylating) (EC 2.2.1.6), encoded by (g.207264.CDS.1563 or g.207264.CDS.2717) and (g.207264.CDS.1411 or g.207264.CDS.1123).
- 2-Oxobutanoate + Hydroxy ethyl Thiamin diphosphate <-> (S)-2-Aceto-2-hydroxybutanoate + Thiamine diphosphate in the cytosol. (S)-2-Aceto-2-hydroxybutanoate pyruvate-lyase (carboxylating), encoded by (g.207264.CDS.1411 or g.207264.CDS.1123) and (g.207264.CDS.1563 or g.207264.CDS.2717).
- H+ + pyruvate + Thiamine diphosphate -> CO2 + Hydroxy ethyl Thiamin diphosphate in the cytosol. pyruvatethiamin diphosphate acetaldehydetransferase, encoded by (g.207264.CDS.1123 or g.207264.CDS.1411) and (g.207264.CDS.1563 or g.207264.CDS.2717).
- (S)-2-Acetolactate <-> 2-Oxo-3-hydroxyisovalerate in the cytosol. (S)-2-Acetolactate isomerase, encoded by g.207264.CDS.1313.
- (R)-2,3-Dihydroxy-3-methylbutanoate + NADP+ <-> 2-Oxo-3-hydroxyisovalerate + H+ + NADPH in the cytosol. ketol-acid reductoisomerase (2,3-dihydroxy-3-methylbutanoate), encoded by g.207264.CDS.1313 or g.207264.CDS.1313.
- 2-methylacetoacetyl-CoA(4-) + CoA -> Acetyl-CoA + Propanoyl-CoA in the cytosol. 2-Methylacetyl-CoA thiolase (EC 2.3.1.16, 2.3.1.9), encoded by g.207264.CDS.2689.

Subsystem: Valine, leucine, and isoleucine metabolism